One subsystem of SRR9220050.asm1 (Gibbons-Lab/2021_microbiome_course_data), a genome-scale metabolic model of an organism or community that the file does not name: 31 reactions and 35 genes.
The model file names no subsystems; reactions are grouped by the subsystem or pathway that their identifiers have in BiGG, VMH, KEGG or MetaCyc, so a group may be only a fragment of its pathway.

- 5-amino-1-(5-phospho-D-ribosyl)imidazole-4-carboxylate <=> 5-phosphoribosyl-5-carboxyaminoimidazole in the cytosol. Phosphoribosylaminoimidazole carboxylase (mutase rxn) (EC 5.4.99.18), encoded by k141_125_10.
- Aminoimidazole-riboside + ATP => ADP + 5-amino-1-(5-phospho-D-ribosyl)imidazole + 3 H+ in the cytosol. Aminoimidazole riboside kinase, encoded by k141_194_29.
- 5-amino-1-(5-phospho-D-ribosyl)imidazole + ATP + Bicarbonate => 5-phosphoribosyl-5-carboxyaminoimidazole + ADP + H+ + Phosphate in the cytosol. Phosphoribosylaminoimidazole carboxylase (EC 6.3.4.18), encoded by k141_125_11.
- L-Aspartate + Carbamoyl phosphate => N-Carbamoyl-L-aspartate + H+ + Phosphate in the cytosol. Aspartate carbamoyltransferase (EC 2.1.3.2), encoded by k141_258_6 or k141_304_78 or (k141_258_6 and k141_258_7).
- (S)-Dihydroorotate + H2O <=> N-Carbamoyl-L-aspartate + H+ in the cytosol. Dihydroorotase (EC 3.5.2.3), encoded by k141_206_11 or k141_234_84 or k141_258_6 or k141_275_3.
- ATP + L-Glutamine + H2O + UTP => ADP + CTP + L-Glutamate + 2 H+ + Phosphate in the cytosol. CTP synthase (glutamine) (EC 6.3.4.2), encoded by k141_293_96.
- (S)-Dihydroorotate + Ubiquinone-8 => Orotate + Ubiquinol-8 in the cytosol. Dihydoorotic acid dehydrogenase (quinone8), encoded by k141_234_181.
- Orotidine 5'-phosphate + Diphosphate <=> Orotate + 5-Phospho-alpha-D-ribose 1-diphosphate in the cytosol. Orotate phosphoribosyltransferase (EC 2.4.2.10), encoded by k141_284_24.
- L-Glutamine + H2O + 5-Phospho-alpha-D-ribose 1-diphosphate => L-Glutamate + Diphosphate + 5-Phospho-beta-D-ribosylamine in the cytosol. Glutamine phosphoribosyldiphosphate amidotransferase (EC 2.4.2.14), encoded by k141_126_127.
- ATP + Glycine + 5-Phospho-beta-D-ribosylamine <=> ADP + N1-(5-Phospho-D-ribosyl)glycinamide + H+ + Phosphate in the cytosol. Phosphoribosylglycinamide synthase (EC 6.3.4.13), encoded by k141_182_27.
- 10-Formyltetrahydrofolate + N1-(5-Phospho-D-ribosyl)glycinamide <=> N2-Formyl-N1-(5-phospho-D-ribosyl)glycinamide + H+ + 5,6,7,8-Tetrahydrofolate in the cytosol. Phosphoribosylglycinamide formyltransferase (EC 2.1.2.2), encoded by k141_121_158 or k141_128_43 or k141_182_27.
- ATP + N2-Formyl-N1-(5-phospho-D-ribosyl)glycinamide + L-Glutamine + H2O => ADP + 2-(Formamido)-N1-(5-phospho-D-ribosyl)acetamidine + L-Glutamate + 2 H+ + Phosphate in the cytosol. Phosphoribosylformylglycinamidine synthase (EC 6.3.5.3), encoded by k141_166_38.
- ATP + 2-(Formamido)-N1-(5-phospho-D-ribosyl)acetamidine => ADP + 5-amino-1-(5-phospho-D-ribosyl)imidazole + H+ + Phosphate in the cytosol. Phosphoribosylaminoimidazole synthase (EC 6.3.3.1), encoded by k141_128_42 or k141_182_27.
- 10-Formyltetrahydrofolate + 5-Amino-1-(5-Phospho-D-ribosyl)imidazole-4-carboxamide <=> 5-Formamido-1-(5-phospho-D-ribosyl)imidazole-4-carboxamide + 5,6,7,8-Tetrahydrofolate in the cytosol. Phosphoribosylaminoimidazolecarboxamide formyltransferase (EC 2.1.2.3), encoded by k141_182_28.
- H2O + IMP <=> 5-Formamido-1-(5-phospho-D-ribosyl)imidazole-4-carboxamide in the cytosol. IMP cyclohydrolase (EC 2.1.2.3, 3.5.4.10), encoded by k141_182_28.
- ATP + Formate + N1-(5-Phospho-D-ribosyl)glycinamide => ADP + N2-Formyl-N1-(5-phospho-D-ribosyl)glycinamide + H+ + Phosphate in the cytosol. GAR transformylase-T (EC 2.1.2.-), encoded by k141_121_158 or k141_128_43.
- (S)-Dihydroorotate + Menaquinone 8 => Menaquinol 8 + Orotate in the cytosol. Dihydroorotic acid (menaquinone-8), encoded by k141_234_181.
- (S)-Dihydroorotate + O2 => Hydrogen peroxide + Orotate in the cytosol. Dihydoorotic acid dehydrogenase  irreversible (EC 1.3.99.11), encoded by k141_194_15 or k141_234_181.
- H+ + Orotidine 5'-phosphate => CO2 + UMP in the cytosol. Orotidine-5'-phosphate decarboxylase (EC 4.1.1.23), encoded by k141_284_24 or k141_291_27.
- 5-amino-1-(5-phospho-D-ribosyl)imidazole-4-carboxylate + L-Aspartate + ATP => (S)-2-[5-Amino-1-(5-phospho-D-ribosyl)imidazole-4-carboxamido]succinate + ADP + H+ + Phosphate in the cytosol. Phosphoribosylaminoimidazolesuccinocarboxamide synthase (EC 6.3.2.6), encoded by k141_128_18.
- (S)-2-[5-Amino-1-(5-phospho-D-ribosyl)imidazole-4-carboxamido]succinate <=> 5-Amino-1-(5-Phospho-D-ribosyl)imidazole-4-carboxamide + Fumarate in the cytosol. Adenylosuccinate lyase (EC 4.3.2.2), encoded by k141_234_13.
- N6-(1,2-Dicarboxyethyl)-AMP <=> AMP + Fumarate in the cytosol. Adenylsuccinate lyase (EC 4.3.2.2), encoded by k141_234_13.
- (S)-Dihydroorotate + Fumarate => Orotate + Succinate in the cytosol. Fumarate dependent DHORD (EC 1.3.98.1), encoded by k141_234_181.
- ATP + Pseudouridine => ADP + H+ + Pseudouridine 5 phosphate in the cytosol. Pseudouridine kinase, encoded by k141_242_24.
- Alpha-D-Ribose 5-phosphate + Uracil <=> H2O + Pseudouridine 5 phosphate in the cytosol. YUMP synthetase, encoded by k141_242_25 or k141_304_53 or k141_91_55 or (k141_242_6 and k141_291_11 and k141_39_2).
- L-Aspartate + GTP + IMP => N6-(1,2-Dicarboxyethyl)-AMP + GDP + 2 H+ + Phosphate in the cytosol. Adenylosuccinate synthase (EC 6.3.4.4), encoded by k141_53_27.
- DATP + GMP <=> DADP + GDP in the cytosol. Guanylate kinase  GMPdATP (EC 2.7.4.8), encoded by k141_284_17.
- GMP + 2 H+ + Nicotinamide adenine dinucleotide phosphate - reduced => IMP + Nicotinamide adenine dinucleotide phosphate + Ammonium in the cytosol. GMP reductase (EC 1.7.1.7), encoded by k141_304_9.
- H2O + IMP + Nicotinamide adenine dinucleotide => H+ + Nicotinamide adenine dinucleotide - reduced + Xanthosine 5'-phosphate in the cytosol. IMP dehydrogenase (EC 1.1.1.205), encoded by k141_128_52.
- ATP + Ammonium + Xanthosine 5'-phosphate => AMP + GMP + 2 H+ + Diphosphate in the cytosol. GMP synthase (EC 6.3.5.2), encoded by k141_128_51.
- ATP + L-Glutamine + H2O + Xanthosine 5'-phosphate => AMP + L-Glutamate + GMP + 2 H+ + Diphosphate in the cytosol. GMP synthase (EC 6.3.5.2), encoded by k141_128_51.

Genes: k141_234_13, k141_53_27, k141_182_28, k141_125_11, k141_125_10, k141_194_29, k141_258_6, k141_304_78, k141_258_7, k141_293_96, k141_234_181, k141_194_15, k141_206_11, k141_234_84, k141_275_3, k141_121_158, k141_128_43, k141_182_27, k141_284_17, k141_126_127, k141_304_9, k141_128_51, k141_128_52, k141_284_24, k141_291_27, k141_128_42, k141_128_18, k141_166_38, k141_242_24, k141_242_25, k141_304_53, k141_91_55, k141_242_6, k141_291_11, k141_39_2

Subsystem: Purine and Pyrimidine Biosynthesis